One subsystem of Path2Models BMID000000140810, a genome-scale metabolic model of Vibrio cholerae O1 str. 2010EL-1786: 2 reactions and 2 genes.
The model assigns no subsystems; reactions are grouped by the KEGG pathway of their KEGG reaction, so a group may be only a fragment of its pathway. Arrows are two-way because the pipeline did not curate directions.

1. 1D-myo-Inositol 3-phosphate phosphohydrolase, EC 3.1.3.25
   H2O + 1D-myo-inositol 3-phosphate(2-) <-> myo-inositol + phosphate  (intracellular)
   Genes: Vch1786_I0251

2. alpha-D-Glucose 1-phosphate 1,6-phosphomutase, EC 5.4.2.2, 5.4.2.5
   beta-D-glucose 6-phosphate(2-) <-> alpha-D-glucose 1-phosphate(2-)  (intracellular)
   Genes: Vch1786_I1588

Genes: Vch1786_I0251, Vch1786_I1588

Subsystem: Streptomycin biosynthesis